A KEGG organism pathway
Organism: Sinocyclocheilus anshuiensis (Eukaryotes > Animals > Fishes > Cypriniformes) (part 8 of 14)
The steps and any description are KEGG's general ones. This genome's genes are matched to them by orthology.

[Further reactions]
* L-erythro-4-Hydroxyglutamate <=> L-4-Hydroxyglutamate semialdehyde. L-erythro-4-Hydroxyglutamate + NADH + H+ <=> L-4-Hydroxyglutamate semialdehyde + NAD+ + H2O (R05051, EC 1.2.1.88). Catalysed by 1-pyrroline-5-carboxylate dehydrogenase: aldh4a1.
* L-Serine + Glyoxylate <=> Glycine + Hydroxypyruvate. L-Serine + Pyruvate <=> Hydroxypyruvate + L-Alanine (R00585, EC 2.6.1.51). Catalysed by alanine-glyoxylate transaminase / serine-glyoxylate transaminase / serine-pyruvate transaminase: 107691560, 107693722, 107696749.
* Pyridoxine <=> Pyridoxine phosphate. ATP + Pyridoxine <=> ADP + Pyridoxine phosphate (R01909, EC 2.7.1.35). Catalysed by pyridoxine kinase: pdxkb (107676865), pdxka (107688661).
* Pyridoxine <=> Pyridoxine phosphate. Pyridoxine + Orthophosphate <=> Pyridoxine phosphate + H2O (R01911, EC 3.1.3.74). Catalysed by pyridoxal phosphatase: 107665796, 107704117; pyridoxal phosphate phosphatase PHOSPHO2: 107672657, phospho2 (107686792).
* Hydroxypyruvate <=> 2-Hydroxy-3-oxopropanoate (R01394, EC 5.3.1.22). Catalysed by hydroxypyruvate isomerase: hyi (107686797).
* Glycine <=> L-2-Amino-3-oxobutanoic acid. Acetyl-CoA + Glycine <=> CoA + L-2-Amino-3-oxobutanoic acid (R00371, EC 2.3.1.29). Catalysed by glycine C-acetyltransferase: 107670921, 107703894.
* Glycine <=> L-Threonine. L-Threonine <=> Glycine + Acetaldehyde (R00751, EC 4.1.2.48). Catalysed by threonine aldolase: 107684134.
* L-Threonine <=> L-2-Amino-3-oxobutanoic acid. L-Threonine + NAD+ <=> L-2-Amino-3-oxobutanoic acid + NADH + H+ (R01465, EC 1.1.1.103). Catalysed by threonine 3-dehydrogenase: tdh2 (107659247), 107684809, 107693118, 107701506, 107701507.
* L-Aspartate <=> N-Acetyl-L-aspartate. Acetyl-CoA + L-Aspartate <=> CoA + N-Acetyl-L-aspartate (R00487, EC 2.3.1.17). Catalysed by aspartate N-acetyltransferase: 107668697, nat8l (107691926).
* L-Aspartate <=> N-Acetyl-L-aspartate. N-Acetyl-L-aspartate + H2O <=> Acetate + L-Aspartate (R00488, EC 3.5.1.15). Catalysed by aspartoacylase: aspa (107665049), 107688617.
* D-Aspartate <=> Oxaloacetate. D-Aspartate + H2O + Oxygen <=> Oxaloacetate + Ammonia + Hydrogen peroxide (R00359, EC 1.4.3.1). Catalysed by D-aspartate oxidase: 107654099.
* Acetate <=> Acetyl-CoA. Acetyl-CoA + H2O <=> CoA + Acetate (R00227, EC 3.1.2.1). Catalysed by acetyl-CoA hydrolase: acot12 (107658612).
* Acetate <=> Acetyl adenylate. ATP + Acetate <=> Diphosphate + Acetyl adenylate (R00316, EC 6.2.1.1). Catalysed by acetyl-CoA synthetase: 107654857, 107659259, 107666475, 107681393, 107687920, 107696615.
* Acetyl adenylate <=> Acetyl-CoA. Acetyl adenylate + CoA <=> AMP + Acetyl-CoA (R00236, EC 6.2.1.1). Catalysed by acetyl-CoA synthetase: 107654857, 107659259, 107666475, 107681393, 107687920, 107696615.
* Acetaldehyde <=> Acetate. Acetaldehyde + NAD+ + H2O <=> Acetate + NADH + H+ (R00710, EC 1.2.1.3). Catalysed by aldehyde dehydrogenase (NAD+): 107657568, 107658477, 107661754, 107662045, aldh3a2a, 107693504, 107702922, 107704805; aldehyde dehydrogenase family 9 member A1: 107668102, aldh9a1b, 107695268; aldehyde dehydrogenase family 7 member A1: aldh7a1.
* Acetaldehyde <=> Acetate. Acetaldehyde + NADP+ + H2O <=> Acetate + NADPH + H+ (R00711, EC 1.2.1.5). Catalysed by aldehyde dehydrogenase (NAD(P)+): aldh3b1.
* Pyruvate <=> (R)-Lactate. (R)-Lactate + 2 Ferricytochrome c <=> Pyruvate + 2 Ferrocytochrome c + 2 H+ (R00197, EC 1.1.2.4). Catalysed by D-lactate dehydrogenase (cytochrome): ldhd (107654161), 107674968.
* Acetyl phosphate <=> Acetate. Acetyl phosphate + H2O <=> Acetate + Orthophosphate (R00317, EC 3.6.1.7). Catalysed by acylphosphatase: acyp2 (107657968), acyp1 (107701529).
* Pyruvate <=> Acetyl-CoA. Pyruvate + CoA + NAD+ <=> Acetyl-CoA + CO2 + NADH + H+ (R00209, EC 1.2.1.104). Catalysed by pyruvate dehydrogenase E1 component subunit alpha: 107663644, 107666611, pdha1a (107672749), 107682929, 107687697; pyruvate dehydrogenase E1 component subunit beta: 107653173, 107658396; dihydrolipoyl dehydrogenase: 107659488, dld; pyruvate dehydrogenase E2 component (dihydrolipoyllysine-residue acetyltransferase): 107681164, 107703522.
* Pyruvate <=> (S)-Lactate. (S)-Lactate + NAD+ <=> Pyruvate + NADH + H+ (R00703, EC 1.1.1.27). Catalysed by L-lactate dehydrogenase: 107659842, 107675250, ldha (107675667), 107676463, 107694687, ldhbb (107701061).
* Pyruvate <=> L-Cysteine. L-Cysteine + H2O <=> Hydrogen sulfide + Pyruvate + Ammonia (R00782, EC 4.4.1.1, 4.4.1.13). Catalysed by kynurenine---oxoglutarate transaminase / cysteine-S-conjugate beta-lyase / glutamine---phenylpyruvate transaminase: kyat1, 107698888; cystathionine gamma-lyase: 107673554, 107673555, 107685307.
* L-Cystine <=> Thiocysteine. L-Cystine + H2O <=> Pyruvate + Ammonia + Thiocysteine (R02408, EC 4.4.1.1, 4.4.1.13). Catalysed by kynurenine---oxoglutarate transaminase / cysteine-S-conjugate beta-lyase / glutamine---phenylpyruvate transaminase: kyat1, 107698888; cystathionine gamma-lyase: 107673554, 107673555, 107685307.
* L-Cysteate <=> 3-Sulfopyruvate. L-Cysteate + 2-Oxoglutarate <=> 3-Sulfopyruvate + L-Glutamate (R02433, EC 2.6.1.1). Catalysed by aspartate aminotransferase, cytoplasmic: 107665595, 107702745, 107702805; aspartate aminotransferase, mitochondrial: 107672286, got2a, got2b, 107702190.
* Pyruvate <=> Mercaptopyruvate. Mercaptopyruvate + Thioredoxin <=> Hydrogen sulfide + Pyruvate + Thioredoxin disulfide (R03105, EC 2.8.1.2). Catalysed by thiosulfate/3-mercaptopyruvate sulfurtransferase: mpst (107695137).
* Mercaptopyruvate <=> L-Cysteine. L-Cysteine + 2-Oxoglutarate <=> Mercaptopyruvate + L-Glutamate (R00895, EC 2.6.1.3). Catalysed by cysteine transaminase: 107660163, cisd1 (107665600), 107683289.
* 3-Sulfinylpyruvate <=> 3-Sulfino-L-alanine. 3-Sulfino-L-alanine + 2-Oxoglutarate <=> 3-Sulfinylpyruvate + L-Glutamate (R02619, EC 2.6.1.1). Catalysed by aspartate aminotransferase, cytoplasmic: 107665595, 107702745, 107702805; aspartate aminotransferase, mitochondrial: 107672286, got2a, got2b, 107702190.
* 3-Sulfino-L-alanine <=> L-Cysteine. L-Cysteine + Oxygen <=> 3-Sulfino-L-alanine (R00893, EC 1.13.11.20). Catalysed by cysteine dioxygenase: cdo1 (107661171), 107663593.
* L-Cysteine + [Enzyme]-cysteine <=> [Enzyme]-S-sulfanylcysteine. [Enzyme]-cysteine + L-Cysteine <=> [Enzyme]-S-sulfanylcysteine + L-Alanine (R07460, EC 2.8.1.7). Catalysed by cysteine desulfurase: 107683183, 107683308.
* 3-Sulfino-L-alanine <=> Hypotaurine. 3-Sulfino-L-alanine <=> Hypotaurine + CO2 (R02466, EC 4.1.1.15, 4.1.1.29). Catalysed by glutamate decarboxylase: gad1, 107667293, 107671285, 107672669, gad3, 107675215, gad1b, gad2; sulfinoalanine decarboxylase / aspartate 1-decarboxylase: 107664139, 107697858.
* Taurine <=> L-Cysteate. L-Cysteate <=> Taurine + CO2 (R01682, EC 4.1.1.15, 4.1.1.29). Catalysed by glutamate decarboxylase: gad1, 107667293, 107671285, 107672669, gad3, 107675215, gad1b, gad2; sulfinoalanine decarboxylase / aspartate 1-decarboxylase: 107664139, 107697858.
* Hypotaurine <=> Taurine. Hypotaurine + NADPH + H+ + Oxygen <=> Taurine + NADP+ + H2O (R12959, EC 1.8.1.-). Catalysed by dimethylaniline monooxygenase (N-oxide forming) / hypotaurine monooxygenase: 107669146, 107669147, 107669148, 107697237, 107697483.
* Mercaptopyruvate <=> L-Cysteine. L-Cysteine + 2-Oxoglutarate <=> Mercaptopyruvate + Glutamate (R00896, EC 2.6.1.1). Catalysed by aspartate aminotransferase, cytoplasmic: 107665595, 107702745, 107702805; aspartate aminotransferase, mitochondrial: 107672286, got2a, got2b, 107702190.
* Phosphoenolpyruvate <=> Pyruvate. Nucleoside triphosphate + Pyruvate <=> NDP + Phosphoenolpyruvate (R02320, EC 2.7.1.40). Catalysed by pyruvate kinase: 107661438, 107665073, 107668482, pklr, 107696282, 107698187.
* Oxaloacetate <=> L-Aspartate. L-Aspartate + H2O + Oxygen <=> Oxaloacetate + Ammonia + Hydrogen peroxide (R00357, EC 1.4.3.2). Catalysed by L-amino-acid oxidase: 107657246, 107670951.
* 2-Oxoglutarate <=> Succinyl-CoA. 2-Oxoglutarate + CoA + NAD+ <=> Succinyl-CoA + CO2 + NADH + H+ (R08549, EC 1.2.1.105). Catalysed by 2-oxoglutarate dehydrogenase E1 component: 107656768, 107658646, ogdhl, ogdha, 107702872; dihydrolipoyl dehydrogenase: 107659488, dld; 2-oxoglutarate dehydrogenase E2 component (dihydrolipoamide succinyltransferase): 107678142, 107702243.
* D-Glutamate <=> D-Glutamine. D-Glutamine + H2O <=> D-Glutamate + Ammonia (R01579, EC 3.5.1.2). Catalysed by glutaminase: 107653170, 107653599, 107657529, 107658399, 107660591, glsl, 107668075, 107687871, 107695273.
* D-Glutamate <=> 5-Oxo-D-proline. D-Glutamate <=> 5-Oxo-D-proline + H2O (R01583, EC 4.2.1.48). Catalysed by D-glutamate cyclase: 107679776.
* trans,trans-Farnesyl diphosphate <=> Squalene. 2 trans,trans-Farnesyl diphosphate + NADPH + H+ <=> Squalene + 2 Diphosphate + NADP+ (R06223, EC 2.5.1.21). Catalysed by farnesyl-diphosphate farnesyltransferase: 107661354, 107671088.
* Lanosterol <=> 4,4-Dimethyl-5alpha-cholesta-8,14,24-trien-3beta-ol. Lanosterol + 6 Reduced ferredoxin + 6 H+ + 3 Oxygen <=> 4,4-Dimethyl-5alpha-cholesta-8,14,24-trien-3beta-ol + Formate + 6 Oxidized ferredoxin + 4 H2O (R12323, EC 1.14.15.36). Catalysed by sterol 14alpha-demethylase: cyp51a1.
* Zymosterol <=> 5alpha-Cholesta-7,24-dien-3beta-ol (R04804, EC 5.3.3.5). Catalysed by cholestenol Delta-isomerase: 107657016, 107672060.
* Desmosterol <=> Cholesterol. Cholesterol + NADP+ <=> Desmosterol + H+ + NADPH (R01457, EC 1.3.1.72). Catalysed by Delta24-sterol reductase: 107687183.
* 7-Dehydrodesmosterol <=> 7-Dehydrocholesterol. 7-Dehydrodesmosterol + NADPH + H+ <=> 7-Dehydrocholesterol + NADP+ (R07507, EC 1.3.1.72). Catalysed by Delta24-sterol reductase: 107687183.
* Lathosterol <=> 5alpha-Cholesta-7,24-dien-3beta-ol. Lathosterol + NADP+ <=> 5alpha-Cholesta-7,24-dien-3beta-ol + NADPH + H+ (R05703, EC 1.3.1.72). Catalysed by Delta24-sterol reductase: 107687183.
* 2-Methylpropanoyl-CoA <=> 2-Methylprop-2-enoyl-CoA. 2-Methylpropanoyl-CoA + Acceptor <=> 2-Methylprop-2-enoyl-CoA + Reduced acceptor (R02661, EC 1.3.8.1, 1.3.8.5, 1.3.8.7). Catalysed by butyryl-CoA dehydrogenase: 107689539; acyl-CoA dehydrogenase: 107674066, 107688505; short-chain 2-methylacyl-CoA dehydrogenase: acadsb.
* 2-Methylprop-2-enoyl-CoA <=> (S)-3-Hydroxyisobutyryl-CoA. 2-Methylprop-2-enoyl-CoA + H2O <=> (S)-3-Hydroxyisobutyryl-CoA (R04224, EC 4.2.1.17). Catalysed by enoyl-CoA hydratase: 107666378, 107676592; enoyl-CoA hydratase / 3-hydroxyacyl-CoA dehydrogenase / 3,2-trans-enoyl-CoA isomerase: ehhadh; enoyl-CoA hydratase / long-chain 3-hydroxyacyl-CoA dehydrogenase: 107666258, hadhab, 107691000, 107697212.
* (S)-3-Hydroxyisobutyryl-CoA <=> (S)-3-Hydroxyisobutyrate. (S)-3-Hydroxyisobutyryl-CoA + H2O <=> CoA + (S)-3-Hydroxyisobutyrate (R05064, EC 3.1.2.4). Catalysed by 3-hydroxyisobutyryl-CoA hydrolase: hibch.
* (S)-3-Hydroxyisobutyrate <=> (S)-Methylmalonate semialdehyde. (S)-3-Hydroxyisobutyrate + NAD+ <=> (S)-Methylmalonate semialdehyde + NADH + H+ (R05066, EC 1.1.1.31). Catalysed by 3-hydroxyisobutyrate dehydrogenase: 107654770, 107684541, 107685537, 107688345.
* (S)-Methylmalonate semialdehyde <=> Propanoyl-CoA. (S)-Methylmalonate semialdehyde + CoA + NAD+ <=> Propanoyl-CoA + CO2 + NADH + H+ (R00935, EC 1.2.1.27). Catalysed by malonate-semialdehyde dehydrogenase (acetylating) / methylmalonate-semialdehyde dehydrogenase: 107662620, 107664467.
* (S)-Methylmalonate semialdehyde <=> Methylmalonate. (S)-Methylmalonate semialdehyde + NAD+ + H2O <=> Methylmalonate + NADH + H+ (R03869, EC 1.2.1.3). Catalysed by aldehyde dehydrogenase (NAD+): 107657568, 107658477, 107661754, 107662045, aldh3a2a, 107693504, 107702922, 107704805; aldehyde dehydrogenase family 9 member A1: 107668102, aldh9a1b, 107695268; aldehyde dehydrogenase family 7 member A1: aldh7a1.
* (S)-Methylmalonate semialdehyde <=> Methylmalonate. Methylmalonate + Hydrogen peroxide <=> (S)-Methylmalonate semialdehyde + Oxygen + H2O (R03871, EC 1.2.3.1). Catalysed by aldehyde oxidase: 107653532, 107687882.
* (S)-Methylmalonate semialdehyde <=> L-3-Aminoisobutanoate. L-3-Aminoisobutanoate + 2-Oxoglutarate <=> (S)-Methylmalonate semialdehyde + L-Glutamate (R04188, EC 2.6.1.22). Catalysed by 4-aminobutyrate aminotransferase / (S)-3-amino-2-methylpropionate transaminase: 107685926, abat.
* 2-Methylpropanoyl-CoA <=> [Dihydrolipoyllysine-residue (2-methylpropanoyl)transferase] S-(2-methylpropanoyl)dihydrolipoyllysine. 2-Methylpropanoyl-CoA + Enzyme N6-(dihydrolipoyl)lysine <=> CoA + [Dihydrolipoyllysine-residue (2-methylpropanoyl)transferase] S-(2-methylpropanoyl)dihydrolipoyllysine (R02662, EC 2.3.1.168). Catalysed by 2-oxoisovalerate dehydrogenase E2 component (dihydrolipoyl transacylase): 107653638, dbt, 107681723.
* (9Z,12Z,15Z)-Octadecatrienoic acid <=> Phosphatidylcholine. Phosphatidylcholine + H2O <=> 1-Acyl-sn-glycero-3-phosphocholine + (9Z,12Z,15Z)-Octadecatrienoic acid (R07859, EC 3.1.1.4). Catalysed by secretory phospholipase A2: pla2g12b (107660215), pla2g3 (107665777), 107665940, 107672398, 107674667, 107687982, 107687988, pla2g12a (107692613), 107694032, 107702679, 107703140, 107703141, 107703142, 107703381, 107704109; phospholipase B1, membrane-associated: 107654820, plb1 (107659236); cytosolic phospholipase A2: 107654280, pla2g4c (107656596), 107677770, 107689769, 107689812, 107693742, 107696149, 107698318, 107701849, 107701850, 107701851, 107701853; calcium-independent phospholipase A2: 107667889, 107704553; HRAS-like suppressor 3: 107676524, 107680588, 107680652, 107694489, 107703067.
* Phosphatidylcholine <=> Phosphatidate. Phosphatidylcholine + H2O <=> Phosphatidate + Choline (R01310, EC 3.1.4.4). Catalysed by phospholipase D1/2: 107661209, 107663402, 107663701, 107680234, 107681321, 107685440, 107688495; phospholipase D3/4: 107670592, pld4 (107678774), 107692499.
* Phosphatidylcholine <=> Phosphatidylserine. Phosphatidylcholine + L-Serine <=> Phosphatidylserine + Choline (R07377). Catalysed by phosphatidylserine synthase 1: 107659070.
* (9Z,12Z,15Z)-Octadecatrienoic acid <=> Phosphatidylcholine. Phosphatidylcholine + H2O <=> 2-Acyl-sn-glycero-3-phosphocholine + (9Z,12Z,15Z)-Octadecatrienoic acid (R07860, EC 3.1.1.32). Catalysed by HRAS-like suppressor 3: 107676524, 107680588, 107680652, 107694489, 107703067.
* Phenylpyruvate <=> 2-Hydroxyphenylacetate. Phenylpyruvate + Oxygen <=> 2-Hydroxyphenylacetate + CO2 (R01372, EC 1.13.11.27). Catalysed by 4-hydroxyphenylpyruvate dioxygenase: hpda, hpdb, 107666860.
* Phenylpyruvate <=> 2-Hydroxy-3-phenylpropenoate (R01378, EC 5.3.2.1). Catalysed by phenylpyruvate tautomerase: 107668577, 107680670.
* L-Phenylalanine <=> Phenylpyruvate. L-Phenylalanine + H2O + Oxygen <=> Phenylpyruvate + Ammonia + Hydrogen peroxide (R00689, EC 1.4.3.2). Catalysed by L-amino-acid oxidase: 107657246, 107670951.
* Phenylacetic acid <=> Phenylacetaldehyde. Phenylacetaldehyde + NAD+ + H2O <=> Phenylacetic acid + NADH + H+ (R02536, EC 1.2.1.5). Catalysed by aldehyde dehydrogenase (NAD(P)+): aldh3b1.
* Phenylacetic acid <=> Phenylacetaldehyde. Phenylacetaldehyde + NADP+ + H2O <=> Phenylacetic acid + NADPH + H+ (R02537, EC 1.2.1.5). Catalysed by aldehyde dehydrogenase (NAD(P)+): aldh3b1.
* 3-Fumarylpyruvate <=> Fumarate + Pyruvate. 3-Fumarylpyruvate + H2O <=> Fumarate + Pyruvate (R01085, EC 3.7.1.5). Catalysed by acylpyruvate hydrolase: 107670686, 107670687, 107690023.
* Gentisate aldehyde <=> 2,5-Dihydroxybenzoate. 2,5-Dihydroxybenzoate + Hydrogen peroxide <=> Gentisate aldehyde + Oxygen + H2O (R02657, EC 1.2.3.1). Catalysed by aldehyde oxidase: 107653532, 107687882.
* L-Phenylalanine <=> Phenethylamine. L-Phenylalanine <=> Phenethylamine + CO2 (R00699, EC 4.1.1.28). Catalysed by aromatic-L-amino-acid/L-tryptophan decarboxylase: ddc, 107704081.
* L-Phenylalanine <=> L-Tyrosine. Tetrahydrobiopterin + L-Phenylalanine + Oxygen <=> Dihydrobiopterin + L-Tyrosine + H2O (R01795, EC 1.14.16.1). Catalysed by phenylalanine-4-hydroxylase: 107695873.
* L-Tyrosine + 3,4-Dihydroxy-L-phenylalanine <=> Dopaquinone. 3,4-Dihydroxy-L-phenylalanine + L-Tyrosine + Oxygen <=> Dopaquinone + 3,4-Dihydroxy-L-phenylalanine + H2O (R02078, EC 1.14.18.1). Catalysed by tyrosinase: 107669900, tyr.
* 3-(4-Hydroxyphenyl)pyruvate <=> 2-Hydroxy-3-(4-hydroxyphenyl)propenoate (R03342, EC 5.3.2.1). Catalysed by phenylpyruvate tautomerase: 107668577, 107680670.
* 4-Hydroxyphenylacetaldehyde <=> 4-Hydroxyphenylacetate. 4-Hydroxyphenylacetaldehyde + NAD+ + H2O <=> 4-Hydroxyphenylacetate + NADH + H+ (R02695, EC 1.2.1.5). Catalysed by aldehyde dehydrogenase (NAD(P)+): aldh3b1.
* 4-Hydroxyphenylacetaldehyde <=> 4-Hydroxyphenylacetate. 4-Hydroxyphenylacetaldehyde + NADP+ + H2O <=> 4-Hydroxyphenylacetate + NADPH + H+ (R02697, EC 1.2.1.5). Catalysed by aldehyde dehydrogenase (NAD(P)+): aldh3b1.
* Mandelonitrile <=> Prunasin. Prunasin + H2O <=> Mandelonitrile + D-Glucose (R02558, EC 3.2.1.21). Catalysed by beta-glucosidase: gba3 (107691844).
* Prunasin <=> Amygdalin. Prunasin + D-Glucose <=> Amygdalin + H2O (R02985, EC 3.2.1.21). Catalysed by beta-glucosidase: gba3.
* Quercetin <=> Isoquercitrin. Isoquercitrin + H2O <=> Quercetin + beta-D-Glucose (R13065, EC 3.2.1.21). Catalysed by beta-glucosidase: gba3.
* 4-Coumaryl alcohol <=> p-Hydroxyphenyl lignin (R04007, EC 1.11.1.7). Catalysed by peroxiredoxin 6: prdx6 (107669156), 107679380, 107698266, 107698964.
* Coniferyl alcohol <=> Guaiacyl lignin (R02596, EC 1.11.1.7). Catalysed by peroxiredoxin 6: prdx6, 107679380, 107698266, 107698964.
* Sinapyl alcohol <=> Syringyl lignin (R03919, EC 1.11.1.7). Catalysed by peroxiredoxin 6: prdx6, 107679380, 107698266, 107698964.
* cis-Aconitate <=> Itaconate. cis-Aconitate <=> Itaconate + CO2 (R02243, EC 4.1.1.6). Catalysed by aconitate decarboxylase: 107658213, 107661550, 107663091, 107668871.
* Citrate <=> beta-Citryl-L-glutamate. ATP + Citrate + L-Glutamate <=> ADP + Orthophosphate + beta-Citryl-L-glutamate (R10677, EC 6.3.1.17). Catalysed by beta-citrylglutamate/N-acetylaspartylglutamate synthase: rimkla (107669631).
* 3-Phospho-D-glyceroyl phosphate <=> 2,3-Bisphospho-D-glycerate (R01662, EC 5.4.2.4). Catalysed by bisphosphoglycerate/phosphoglycerate mutase: 107661509.
* 2,3-Bisphospho-D-glycerate <=> 3-Phospho-D-glycerate. 2,3-Bisphospho-D-glycerate + Protein histidine <=> 3-Phospho-D-glycerate + Protein N(tau)-phospho-L-histidine (R01516, EC 5.4.2.11). Catalysed by bisphosphoglycerate/phosphoglycerate mutase: 107661509.
* 2,3-Bisphospho-D-glycerate <=> 2-Phospho-D-glycerate. 2,3-Bisphospho-D-glycerate + H2O <=> 2-Phospho-D-glycerate + Orthophosphate (R09532, EC 3.1.3.80). Catalysed by multiple inositol-polyphosphate phosphatase / 2,3-bisphosphoglycerate 3-phosphatase: minpp1b (107669175), minpp1a (107689803).
* D-Ribulose 5-phosphate <=> D-Ribulose. ATP + D-Ribulose <=> ADP + D-Ribulose 5-phosphate (R01526, EC 2.7.1.47). Catalysed by D-ribulokinase: fggy (107662551).
* GTP <=> GMP. GTP + H2O <=> GMP + Diphosphate (R00426, EC 3.6.1.9). Catalysed by ectonucleotide pyrophosphatase/phosphodiesterase family member 1/3: enpp1, 107685780, 107701883.
* GMP <=> GDP. GDP + H2O <=> GMP + Orthophosphate (R00328, EC 3.6.1.5, 3.6.1.6). Catalysed by apyrase: 107657573, 107667330, 107673470, entpd1, 107702455, 107704086; ectonucleoside triphosphate diphosphohydrolase 5/6: entpd5a (107662622), 107663308, 107664449, 107671134, 107703876, entpd5b (107704388); soluble calcium-activated nucleotidase 1: 107671255, 107700370, cant1b (107702024); ectonucleoside triphosphate diphosphohydrolase 4: 107678413, 107698120.
* GDP <=> GTP. GTP + H2O <=> GDP + Orthophosphate (R00335, EC 3.6.1.5). Catalysed by apyrase: 107657573, 107667330, 107673470, entpd1, 107702455, 107704086.
* Guanosine 3'-diphosphate 5'-triphosphate <=> Guanosine 3',5'-bis(diphosphate). Guanosine 3'-diphosphate 5'-triphosphate + H2O <=> Guanosine 3',5'-bis(diphosphate) + Orthophosphate (R03409, EC 3.6.1.11). Catalysed by exopolyphosphatase: 107681429, 107700697.
* Guanosine 3',5'-bis(diphosphate) <=> GDP. Guanosine 3',5'-bis(diphosphate) + H2O <=> GDP + Diphosphate (R00336, EC 3.1.7.2). Catalysed by guanosine-3',5'-bis(diphosphate) 3'-pyrophosphohydrolase: hddc3 (107695360), 107701261.
* GDP <=> GTP. GTP + Pyruvate <=> GDP + Phosphoenolpyruvate (R00430, EC 2.7.1.40). Catalysed by pyruvate kinase: 107661438, 107665073, 107668482, pklr, 107696282, 107698187.
* GTP <=> 3',5'-Cyclic GMP. GTP <=> 3',5'-Cyclic GMP + Diphosphate (R00434, EC 4.6.1.1, 4.6.1.2). Catalysed by guanylate cyclase, other: 107663441, 107678618, 107689897, 107704631; adenylate cyclase 1: adcy1b (107662517), 107687179, 107697434, 107698950; adenylate cyclase 2: 107664610, 107691497, 107694336; adenylate cyclase 3: adcy3b (107685373), 107688975, 107703925; adenylate cyclase 4: 107693500, 107698135; adenylate cyclase 5: 107660638, 107661140; adenylate cyclase 6: 107668560, 107693540, adcy6b (107695824), 107696932; adenylate cyclase 7: 107657123, 107696709; adenylate cyclase 8: 107659784, 107663336, 107674102, 107697672; adenylate cyclase 9: 107655369, 107659321, 107661757, 107695715; guanylate cyclase soluble subunit alpha: 107669873, gucy1a2 (107670073), gucy1a1 (107695445), 107700279; guanylate cyclase soluble subunit beta: gucy1b2 (107691375), gucy1b1 (107695435), 107700265, 107703955; heat-stable enterotoxin receptor: 107663179, 107672912; guanylate cyclase 2D/E: 107661246; guanylate cyclase 2F: 107666202, 107682463, gc2 (107684955); atrial natriuretic peptide receptor 1: 107677481, 107681586, npr1b (107689868), 107694365; atrial natriuretic peptide receptor 2: 107655354, 107664813, 107683705, 107684353, 107702147; guanylate cyclase 2G: 107684125, 107702423.
* 3',5'-Cyclic GMP <=> GMP. 3',5'-Cyclic GMP + H2O <=> GMP (R01234, EC 3.1.4.17, 3.1.4.35). Catalysed by rod cGMP-specific 3',5'-cyclic phosphodiesterase subunit alpha: 107662021; cGMP-inhibited 3',5'-cyclic phosphodiesterase B: 107688169, 107700615; dual 3',5'-cyclic-AMP and -GMP phosphodiesterase 11: 107657382, 107671328, 107684552, 107685581; calcium/calmodulin-dependent 3',5'-cyclic nucleotide phosphodiesterase: 107656131, 107657778, pde1cb (107663536), 107676083, 107677308, 107699023; rod cGMP-specific 3',5'-cyclic phosphodiesterase subunit beta: 107681163, 107703582; cone cGMP-specific 3',5'-cyclic phosphodiesterase subunit alpha': pde6c (107653921); retinal rod rhodopsin-sensitive cGMP 3',5'-cyclic phosphodiesterase subunit delta: 107659034, pde6d (107692358); retinal rod rhodopsin-sensitive cGMP 3',5'-cyclic phosphodiesterase subunit gamma: 107676721; high affinity cGMP-specific 3',5'-cyclic phosphodiesterase 9: 107657236, 107660664, pde9aa (107661300), 107664292, 107673728, 107688655, 107696002; cGMP-specific 3',5'-cyclic phosphodiesterase: 107680903, pde5aa (107692592), pde5ab (107698679); cGMP-dependent 3',5'-cyclic phosphodiesterase: 107681906, pde2a (107701548); cAMP and cAMP-inhibited cGMP 3',5'-cyclic phosphodiesterase 10: 107660237, pde10a (107702663); cGMP-inhibited 3',5'-cyclic phosphodiesterase A: 107656239, pde3a (107658951).
* Guanine <=> GMP. GMP + Diphosphate <=> Guanine + 5-Phospho-alpha-D-ribose 1-diphosphate (R01229, EC 2.4.2.8). Catalysed by hypoxanthine phosphoribosyltransferase: hprt1 (107658028), 107661384, 107688789, hprt1l (107701578).
* Xanthine <=> Xanthosine 5'-phosphate. Xanthosine 5'-phosphate + Diphosphate <=> Xanthine + 5-Phospho-alpha-D-ribose 1-diphosphate (R02142, EC 2.4.2.8). Catalysed by hypoxanthine phosphoribosyltransferase: hprt1, 107661384, 107688789, hprt1l.
* Xanthosine 5'-phosphate <=> Xanthosine. Xanthosine 5'-phosphate + H2O <=> Xanthosine + Orthophosphate (R02719, EC 3.1.3.5). Catalysed by 5'-nucleotidase: 107653825, nt5m, 107656928, nt5c1ab, 107668815, 107673949, 107675257, 107675450, 107685775, 107686470, 107687927, 107695992, 107699105, 107702103, 107704322; 5'-nucleotidase: nt5e, 107680304.
* Xanthosine <=> Xanthine. Xanthosine + Orthophosphate <=> Xanthine + alpha-D-Ribose 1-phosphate (R02297, EC 2.4.2.1). Catalysed by purine-nucleoside phosphorylase: 107655042, 107672190, pnp5b, 107685744, pnp5a, 107694926, 107700705, 107703870, 107704990.
* 1,7-Dimethylxanthine <=> 5-Acetylamino-6-formylamino-3-methyluracil (R07940, EC 2.3.1.5). Catalysed by arylamine N-acetyltransferase: 107679010, 107692750, 107696680.
* 1,7-Dimethylxanthine <=> 1,7-Dimethyluric acid. 1,7-Dimethylxanthine + Oxygen + H2O <=> 1,7-Dimethyluric acid + Hydrogen peroxide (R07977, EC 1.17.3.2). Catalysed by xanthine dehydrogenase/oxidase: 107674096, xdh.
* dGTP <=> dGMP. dGTP + H2O <=> dGMP + Diphosphate (R01855, EC 3.6.1.-). Catalysed by XTP/dITP diphosphohydrolase: itpa (107669137), 107687326.
* Deoxyguanosine <=> dGMP. ATP + Deoxyguanosine <=> ADP + dGMP (R01967, EC 2.7.1.113). Catalysed by deoxycitidine/deoxyadenosine/deoxyguanosine kinase: 107661628, 107669325, dck (107675719), 107700028; deoxyguanosine kinase: dguok (107675955).
* Deoxyguanosine <=> dGMP. dGMP + H2O <=> Deoxyguanosine + Orthophosphate (R01968, EC 3.1.3.5, 3.1.3.89). Catalysed by 5'-nucleotidase: 107653825, nt5m, 107656928, nt5c1ab, 107668815, 107673949, 107675257, 107675450, 107685775, 107686470, 107687927, 107695992, 107699105, 107702103, 107704322; 5'-deoxynucleotidase: 107675094, 107676251; 5'-nucleotidase: nt5e, 107680304.
* Deoxyguanosine <=> Guanine. Deoxyguanosine + Orthophosphate <=> Guanine + 2-Deoxy-D-ribose 1-phosphate (R01969, EC 2.4.2.1). Catalysed by purine-nucleoside phosphorylase: 107655042, 107672190, pnp5b, 107685744, pnp5a, 107694926, 107700705, 107703870, 107704990.
* Dihydrofolate <=> Folate. Dihydrofolate + NAD+ <=> Folate + NADH + H+ (R02235, EC 1.5.1.3). Catalysed by dihydrofolate reductase: 107664682, 107672313, dhfr, 107673433.
* Folate <=> Tetrahydrofolate. Tetrahydrofolate + 2 NAD+ <=> Folate + 2 NADH + 2 H+ (R00937, EC 1.5.1.3). Catalysed by dihydrofolate reductase: 107664682, 107672313, dhfr, 107673433.
* Tetrahydrofolate <=> 10-Formyltetrahydrofolate. 10-Formyltetrahydrofolate + NADP+ + H2O <=> Tetrahydrofolate + CO2 + NADPH + H+ (R00941, EC 1.5.1.6). Catalysed by formyltetrahydrofolate dehydrogenase: 107656123, 107656317, 107658818, 107691487.
* 5,10-Methylenetetrahydrofolate <=> 5-Methyltetrahydrofolate. 5-Methyltetrahydrofolate + NADP+ <=> 5,10-Methylenetetrahydrofolate + NADPH + H+ (R01224, EC 1.5.1.53). Catalysed by methylenetetrahydrofolate reductase (NADPH): mthfr (107687111), 107691055.
* Tetrahydrofolate <=> Folinic acid. Folinic acid + L-Glutamate <=> Tetrahydrofolate + N-Formyl-L-glutamate (R03189, EC 2.1.2.5). Catalysed by glutamate formiminotransferase / formiminotetrahydrofolate cyclodeaminase: ftcd.
* Folinic acid <=> 5,10-Methenyltetrahydrofolate. ATP + Folinic acid + H+ <=> ADP + Orthophosphate + 5,10-Methenyltetrahydrofolate (R02301, EC 6.3.3.2). Catalysed by 5-formyltetrahydrofolate cyclo-ligase: mthfs (107662261).
* 5,10-Methenyltetrahydrofolate <=> 5-Formiminotetrahydrofolate. 5-Formiminotetrahydrofolate + H+ <=> 5,10-Methenyltetrahydrofolate + Ammonia (R02302, EC 4.3.1.4). Catalysed by glutamate formiminotransferase / formiminotetrahydrofolate cyclodeaminase: ftcd.
* Tetrahydrofolate <=> 10-Formyltetrahydrofolate. L-Methionyl-tRNA + 10-Formyltetrahydrofolate <=> Tetrahydrofolate + N-Formylmethionyl-tRNA (R03940, EC 2.1.2.9). Catalysed by methionyl-tRNA formyltransferase: 107695347, 107701264.
* Tetrahydrofolate <=> 5,10-Methenyltetrahydrofolate. 5'-Phosphoribosylglycinamide + 5,10-Methenyltetrahydrofolate + H2O <=> 5'-Phosphoribosyl-N-formylglycinamide + Tetrahydrofolate (R04326, EC 2.1.2.2). Catalysed by phosphoribosylamine--glycine ligase / phosphoribosylglycinamide formyltransferase / phosphoribosylformylglycinamidine cyclo-ligase: gart.
* Folate <=> Tetrahydrofolate. Tetrahydrofolate + 2 NADP+ <=> Folate + 2 NADPH + 2 H+ (R00940, EC 1.5.1.3). Catalysed by dihydrofolate reductase: 107664682, 107672313, dhfr, 107673433.
* Dihydrofolate <=> Folate. Dihydrofolate + NADP+ <=> Folate + NADPH + H+ (R02236, EC 1.5.1.3). Catalysed by dihydrofolate reductase: 107664682, 107672313, dhfr, 107673433.
* L-Methionine <=> 4-Methylthio-2-oxobutanoic acid. L-Methionine + H2O + Oxygen <=> 4-Methylthio-2-oxobutanoic acid + Ammonia + Hydrogen peroxide (R00648, EC 1.4.3.2). Catalysed by L-amino-acid oxidase: 107657246, 107670951.
* Methanethiol <=> Hydrogen sulfide. Methanethiol + Oxygen + H2O <=> Hydrogen sulfide + Formaldehyde + Hydrogen peroxide (R01851, EC 1.8.3.4). Catalysed by methanethiol oxidase: 107681423, selenbp1 (107697220).
* Thiosulfate <=> Sulfite. Thiosulfate + Cyanide ion <=> Sulfite + Thiocyanate (R01931, EC 2.8.1.1). Catalysed by thiosulfate/3-mercaptopyruvate sulfurtransferase: mpst.
* ADP <=> AMP. ADP + H2O <=> AMP + Orthophosphate (R00122, EC 3.6.1.5). Catalysed by apyrase: 107657573, 107667330, 107673470, entpd1, 107702455, 107704086.
* AMP <=> Adenosine. ATP + Adenosine <=> ADP + AMP (R00185, EC 2.7.1.20). Catalysed by adenosine kinase: 107655429, adkb (107659684), adka (107666490), 107676413.
* Adenosine <=> Adenine. Adenosine + Orthophosphate <=> Adenine + alpha-D-Ribose 1-phosphate (R01561, EC 2.4.2.1). Catalysed by purine-nucleoside phosphorylase: 107655042, 107672190, pnp5b, 107685744, pnp5a, 107694926, 107700705, 107703870, 107704990; purine-nucleoside/S-methyl-5'-thioadenosine phosphorylase / adenosine deaminase: 107688676.
* AMP <=> Adenine. AMP + Diphosphate <=> Adenine + 5-Phospho-alpha-D-ribose 1-diphosphate (R00190, EC 2.4.2.7). Catalysed by adenine phosphoribosyltransferase: aprt (107663045).
* P1,P4-Bis(5'-adenosyl)tetraphosphate <=> ATP. P1,P4-Bis(5'-adenosyl)tetraphosphate + H2O <=> ATP + AMP (R00184, EC 3.6.1.17). Catalysed by bis(5'-nucleosidyl)-tetraphosphatase: nudt2 (107661859), 107665228.
* ATP <=> AMP. ATP + H2O <=> AMP + Diphosphate (R00087, EC 3.6.1.9). Catalysed by ectonucleotide pyrophosphatase/phosphodiesterase family member 1/3: enpp1, 107685780, 107701883.
* ATP <=> 3',5'-Cyclic AMP. ATP <=> 3',5'-Cyclic AMP + Diphosphate (R00089, EC 4.6.1.1). Catalysed by adenylate cyclase 1: adcy1b, 107687179, 107697434, 107698950; adenylate cyclase 2: 107664610, 107691497, 107694336; adenylate cyclase 3: adcy3b, 107688975, 107703925; adenylate cyclase 4: 107693500, 107698135; adenylate cyclase 5: 107660638, 107661140; adenylate cyclase 6: 107668560, 107693540, adcy6b, 107696932; adenylate cyclase 7: 107657123, 107696709; adenylate cyclase 8: 107659784, 107663336, 107674102, 107697672; adenylate cyclase 9: 107655369, 107659321, 107661757, 107695715.

The pathway described above: Metabolic pathways - Sinocyclocheilus anshuiensis
KEGG pathway sanh01100
